Pentose and glucuronate interconversions in an organism or community that the file does not name
Subsystem of BF_RA_Cellulose (itsamit/BovineGut), a genome-scale metabolic model of an organism or community that the file does not name. It holds 32 reactions and 33 genes.
The model file names no subsystems; reactions are grouped by the subsystem or pathway that their identifiers have in BiGG, VMH, KEGG or MetaCyc, so a group may be only a fragment of its pathway.

1. ATP:D-ribulose 5-phosphotransferase (rxn01114_c0ra), EC 2.7.1.16, 2.7.1.47
   D-Ribulose + ATP <=> ADP + H+ + D-Ribulose5-phosphate  (c0ra)
   Genes: fig|6666666.1104744.peg.3066

2. D xylose aldose ketose isomerase (rxn01044_c0ra), EC 5.3.1.5
   Xylose <=> D-Lyxulose  (c0ra)
   Genes: fig|6666666.1104744.peg.2309

3. ATP:D-xylulose 5-phosphotransferase (rxn01199_c0ra), EC 2.7.1.17
   D-Lyxulose + ATP <=> D-Xylulose5-phosphate + ADP + H+  (c0ra)
   Genes: fig|6666666.1104744.peg.3096

4. L-ribulose-5-phosphate 4-epimerase (rxn04082_c0ra), EC 5.1.3.4
   L-ribulose-5-phosphate <=> D-Xylulose5-phosphate  (c0ra)
   Genes: fig|6666666.1104744.peg.3063 or fig|6666666.1104744.peg.23

5. D Galacturonate aldose ketose isomerase (rxn01457_c0ra), EC 5.3.1.12
   D-Galacturonate <=> D-Tagaturonate  (c0ra)
   Genes: fig|6666666.1104744.peg.2348 or fig|6666666.1104744.peg.207

6. D-Altronate:NAD+ 3-oxidoreductase (rxn01857_c0ra), EC 1.1.1.58
   D-Altronate + NAD <=> NADH + H+ + D-Tagaturonate  (c0ra)
   Genes: fig|6666666.1104744.peg.2350

7. D-Mannonate:NAD+ 5-oxidoreductase (rxn01775_c0ra), EC 1.1.1.57
   D-Mannonate + NAD <=> D-Fructuronate + NADH + H+  (c0ra)
   Genes: fig|6666666.1104744.peg.204

8. D glucuronate aldose ketose isomerase (rxn01080_c0ra), EC 5.3.1.12
   Glucuronate <=> D-Fructuronate  (c0ra)
   Genes: fig|6666666.1104744.peg.207 or fig|6666666.1104744.peg.2348

9. L-Arabitol:NADP+ 1-oxidoreductase (rxn01291_c0ra), EC 1.1.1.21
   L-Lyxitol + NADP <=> NADPH + H+ + L-Arabinose  (c0ra)
   Genes: fig|6666666.1104744.peg.1414

10. L Arabinose aldose ketose isomerase (rxn01292_c0ra), EC 5.3.1.4
   L-Arabinose <=> L-Ribulose  (c0ra)
   Genes: fig|6666666.1104744.peg.3106

11. ATP:L-ribulose 5-phosphotransferase (rxn01763_c0ra), EC 2.7.1.16
   ATP + L-Ribulose <=> ADP + H+ + L-ribulose-5-phosphate  (c0ra)
   Genes: fig|6666666.1104744.peg.3066

12. D-mannonate hydro-lyase (rxn03885_c0ra), EC 4.2.1.8
   D-Mannonate => H2O + 2-keto-3-deoxygluconate  (c0ra)
   Genes: fig|6666666.1104744.peg.208

13. 2-Dehydro-3-deoxy-D-gluconate:NAD+ 5-oxidoreductase (rxn01124_c0ra), EC 1.1.1.125, 1.1.1.127
   2-keto-3-deoxygluconate + NAD <=> 2,5-Diketo-3-deoxy-D-gluconate + NADH + H+  (c0ra)
   Genes: fig|6666666.1104744.peg.2356 or fig|6666666.1104744.peg.2356

14. UTP:alpha-D-glucose-1-phosphate uridylyltransferase (rxn00213_c0ra), EC 2.7.7.9
   UTP + Glucose-1-phosphate <=> UDP-glucose + PPi  (c0ra)

15. UDP glucose NAD plus 6 oxidoreductase (rxn00211_c0ra), EC 1.1.1.22
   UDP-glucose + H2O + 2 NAD <=> UDPglucuronate + 2 NADH + 3 H+  (c0ra)
   Genes: fig|6666666.1104744.peg.441 or fig|6666666.1104744.peg.4159

16. ATP:D-ribulose 5-phosphotransferase (rxn01114_c0bf), EC 2.7.1.16, 2.7.1.47
   D-Ribulose + ATP <=> ADP + H+ + D-Ribulose5-phosphate  (c0bf)
   Genes: fig|6666666.1032887.peg.896

17. L Arabinose aldose ketose isomerase (rxn01292_c0bf), EC 5.3.1.4
   L-Arabinose <=> L-Ribulose  (c0bf)
   Genes: fig|6666666.1032887.peg.897 or fig|6666666.1032887.peg.3019

18. ATP:L-ribulose 5-phosphotransferase (rxn01763_c0bf), EC 2.7.1.16
   ATP + L-Ribulose <=> ADP + H+ + L-ribulose-5-phosphate  (c0bf)
   Genes: fig|6666666.1032887.peg.896

19. L-ribulose-5-phosphate 4-epimerase (rxn04082_c0bf), EC 5.1.3.4
   L-ribulose-5-phosphate <=> D-Xylulose5-phosphate  (c0bf)
   Genes: fig|6666666.1032887.peg.895 or fig|6666666.1032887.peg.3023

20. ATP:D-xylulose 5-phosphotransferase (rxn01199_c0bf), EC 2.7.1.17
   D-Lyxulose + ATP <=> D-Xylulose5-phosphate + ADP + H+  (c0bf)
   Genes: fig|6666666.1032887.peg.3385 or fig|6666666.1032887.peg.2826

21. L-ribulose-5-phosphate 3-epimerase (rxn02321_c0bf), EC 5.-.-.-, 5.1.3.1, 5.1.3.22
   L-ribulose-5-phosphate <=> L-Xylulose 5-phosphate  (c0bf)
   Genes: fig|6666666.1032887.peg.2123

22. D xylose aldose ketose isomerase (rxn01044_c0bf), EC 5.3.1.5
   Xylose <=> D-Lyxulose  (c0bf)
   Genes: fig|6666666.1032887.peg.1136

23. UTP:alpha-D-glucose-1-phosphate uridylyltransferase (rxn00213_c0bf), EC 2.7.7.9
   UTP + Glucose-1-phosphate <=> PPi + UDP-glucose  (c0bf)
   Genes: fig|6666666.1032887.peg.3903

24. UDP glucose NAD plus 6 oxidoreductase (rxn00211_c0bf), EC 1.1.1.22
   UDP-glucose + H2O + 2 NAD <=> UDPglucuronate + 2 NADH + 3 H+  (c0bf)
   Genes: fig|6666666.1032887.peg.1604

25. D Galacturonate aldose ketose isomerase (rxn01457_c0bf), EC 5.3.1.12
   D-Galacturonate <=> D-Tagaturonate  (c0bf)
   Genes: fig|6666666.1032887.peg.2021

26. D-Altronate:NAD+ 3-oxidoreductase (rxn01857_c0bf), EC 1.1.1.58
   D-Altronate + NAD <=> NADH + H+ + D-Tagaturonate  (c0bf)
   Genes: fig|6666666.1032887.peg.4023

27. ATP L xylulose 1 phosphotransferase (rxn01390_c0bf), EC 2.7.1.5
   L-Lyxulose + ATP <=> L-Xylulose 1-phosphate + ADP + H+  (c0bf)
   Genes: fig|6666666.1032887.peg.516

28. L xylulose 1 phosphate glycolaldehyde lyase glycerone phosphate forming (rxn01308_c0bf), EC 4.1.2.19
   L-Xylulose 1-phosphate <=> Glycerone-phosphate + Glycolaldehyde  (c0bf)
   Genes: fig|6666666.1032887.peg.1996

29. D-Mannonate:NAD+ 5-oxidoreductase (rxn01775_c0bf), EC 1.1.1.57
   D-Mannonate + NAD <=> D-Fructuronate + NADH + H+  (c0bf)
   Genes: fig|6666666.1032887.peg.1767

30. D glucuronate aldose ketose isomerase (rxn01080_c0bf), EC 5.3.1.12
   Glucuronate <=> D-Fructuronate  (c0bf)
   Genes: fig|6666666.1032887.peg.2021

31. D-mannonate hydro-lyase (rxn03885_c0bf), EC 4.2.1.8
   D-Mannonate => H2O + 2-keto-3-deoxygluconate  (c0bf)
   Genes: fig|6666666.1032887.peg.1768

32. 2-Dehydro-3-deoxy-D-gluconate:NAD+ 5-oxidoreductase (rxn01124_c0bf), EC 1.1.1.125, 1.1.1.127
   2-keto-3-deoxygluconate + NAD <=> 2,5-Diketo-3-deoxy-D-gluconate + NADH + H+  (c0bf)
   Genes: fig|6666666.1032887.peg.762 or fig|6666666.1032887.peg.762

Genes: fig|6666666.1104744.peg.441, fig|6666666.1104744.peg.4159, fig|6666666.1104744.peg.3096, fig|6666666.1104744.peg.3063, fig|6666666.1104744.peg.23, fig|6666666.1104744.peg.3066, fig|6666666.1104744.peg.3106, fig|6666666.1104744.peg.2309, fig|6666666.1104744.peg.2356, fig|6666666.1104744.peg.2348, fig|6666666.1104744.peg.207, fig|6666666.1104744.peg.2350, fig|6666666.1104744.peg.204, fig|6666666.1104744.peg.1414, fig|6666666.1104744.peg.208, fig|6666666.1032887.peg.1604, fig|6666666.1032887.peg.3385, fig|6666666.1032887.peg.2826, fig|6666666.1032887.peg.895, fig|6666666.1032887.peg.3023, fig|6666666.1032887.peg.896, fig|6666666.1032887.peg.897, fig|6666666.1032887.peg.3019, fig|6666666.1032887.peg.1136, fig|6666666.1032887.peg.3903, fig|6666666.1032887.peg.762, fig|6666666.1032887.peg.2021, fig|6666666.1032887.peg.4023, fig|6666666.1032887.peg.516, fig|6666666.1032887.peg.2123, fig|6666666.1032887.peg.1767, fig|6666666.1032887.peg.1768, fig|6666666.1032887.peg.1996